Pathway: Purine metabolism - Bacillus sp. 1NLA3E
KEGG pathway baci00230
Organism: Bacillus sp. 1NLA3E (Prokaryotes > Bacteria > Bacilli > Bacillus)
Derived from the reference map by orthology, which does not show that the pathway is active here.
Class: Metabolism > Nucleotide metabolism

De novo purine biosynthesis, PRPP + glutamine => IMP (module M00048, complete in this genome):
1. 5-Phospho-alpha-D-ribose 1-diphosphate + L-Glutamine => 5-Phosphoribosylamine. 5-Phosphoribosylamine + Diphosphate + L-Glutamate <=> L-Glutamine + 5-Phospho-alpha-D-ribose 1-diphosphate + H2O (R01072, EC 2.4.2.14). Catalysed by amidophosphoribosyltransferase: B1NLA3E_01575.
2. 5-Phosphoribosylamine => 5'-Phosphoribosylglycinamide. ATP + 5-Phosphoribosylamine + Glycine <=> ADP + Orthophosphate + 5'-Phosphoribosylglycinamide (R04144, EC 6.3.4.13). Catalysed by phosphoribosylamine---glycine ligase: B1NLA3E_01595.
3. 5'-Phosphoribosylglycinamide => 5'-Phosphoribosyl-N-formylglycinamide. 10-Formyltetrahydrofolate + 5'-Phosphoribosylglycinamide <=> Tetrahydrofolate + 5'-Phosphoribosyl-N-formylglycinamide (R04325, EC 2.1.2.2). Catalysed by phosphoribosylglycinamide formyltransferase 1: purN (B1NLA3E_01585). Alternatively: Formate + ATP + 5'-Phosphoribosylglycinamide <=> ADP + Orthophosphate + 5'-Phosphoribosyl-N-formylglycinamide (R06974, EC 6.3.1.21). Catalysed by phosphoribosylglycinamide formyltransferase 2: purT (B1NLA3E_10225).
4. 5'-Phosphoribosyl-N-formylglycinamide => 2-(Formamido)-N1-(5'-phosphoribosyl)acetamidine. ATP + 5'-Phosphoribosyl-N-formylglycinamide + L-Glutamine + H2O <=> ADP + Orthophosphate + 2-(Formamido)-N1-(5'-phosphoribosyl)acetamidine + L-Glutamate (R04463, EC 6.3.5.3). Catalysed by phosphoribosylformylglycinamidine synthase subunit PurS: B1NLA3E_01560; phosphoribosylformylglycinamidine synthase subunit PurQ / glutaminase: B1NLA3E_01565; phosphoribosylformylglycinamidine synthase subunit PurL: B1NLA3E_01570.
5. 2-(Formamido)-N1-(5'-phosphoribosyl)acetamidine => Aminoimidazole ribotide. ATP + 2-(Formamido)-N1-(5'-phosphoribosyl)acetamidine <=> ADP + Orthophosphate + Aminoimidazole ribotide (R04208, EC 6.3.3.1). Catalysed by phosphoribosylformylglycinamidine cyclo-ligase: B1NLA3E_01580.
6. Aminoimidazole ribotide => 5-Carboxyamino-1-(5-phospho-D-ribosyl)imidazole. ATP + Aminoimidazole ribotide + HCO3- <=> ADP + Orthophosphate + 5-Carboxyamino-1-(5-phospho-D-ribosyl)imidazole (R07404, EC 6.3.4.18). Catalysed by 5-(carboxyamino)imidazole ribonucleotide synthase: B1NLA3E_01545.
7. 5-Carboxyamino-1-(5-phospho-D-ribosyl)imidazole <=> 1-(5-Phospho-D-ribosyl)-5-amino-4-imidazolecarboxylate (R07405, EC 5.4.99.18). Catalysed by 5-(carboxyamino)imidazole ribonucleotide mutase: B1NLA3E_01540.
8. 1-(5-Phospho-D-ribosyl)-5-amino-4-imidazolecarboxylate <=> 1-(5'-Phosphoribosyl)-5-amino-4-(N-succinocarboxamide)-imidazole. ATP + 1-(5-Phospho-D-ribosyl)-5-amino-4-imidazolecarboxylate + L-Aspartate <=> ADP + Orthophosphate + 1-(5'-Phosphoribosyl)-5-amino-4-(N-succinocarboxamide)-imidazole (R04591, EC 6.3.2.6). Catalysed by phosphoribosylaminoimidazole-succinocarboxamide synthase: B1NLA3E_01555.
9. 1-(5'-Phosphoribosyl)-5-amino-4-(N-succinocarboxamide)-imidazole <=> 1-(5'-Phosphoribosyl)-5-amino-4-imidazolecarboxamide. 1-(5'-Phosphoribosyl)-5-amino-4-(N-succinocarboxamide)-imidazole <=> Fumarate + 1-(5'-Phosphoribosyl)-5-amino-4-imidazolecarboxamide (R04559, EC 4.3.2.2). Catalysed by adenylosuccinate lyase: B1NLA3E_01550.
10. 1-(5'-Phosphoribosyl)-5-amino-4-imidazolecarboxamide => 1-(5'-Phosphoribosyl)-5-formamido-4-imidazolecarboxamide. 10-Formyltetrahydrofolate + 1-(5'-Phosphoribosyl)-5-amino-4-imidazolecarboxamide <=> Tetrahydrofolate + 1-(5'-Phosphoribosyl)-5-formamido-4-imidazolecarboxamide (R04560, EC 2.1.2.3). Catalysed by phosphoribosylaminoimidazolecarboxamide formyltransferase / IMP cyclohydrolase: purH (B1NLA3E_01590).
11. 1-(5'-Phosphoribosyl)-5-formamido-4-imidazolecarboxamide <=> IMP. IMP + H2O <=> 1-(5'-Phosphoribosyl)-5-formamido-4-imidazolecarboxamide (R01127, EC 3.5.4.10). Catalysed by phosphoribosylaminoimidazolecarboxamide formyltransferase / IMP cyclohydrolase: purH.

Adenine ribonucleotide degradation, AMP => Urate (module M00958, complete in this genome):
1. AMP => IMP. Reaction R00181. No gene is listed for this step.
2. IMP => Inosine. IMP + H2O <=> Inosine + Orthophosphate (R01126, EC 3.1.3.5). Catalysed by 5'-nucleotidase: B1NLA3E_09110; 5'/3'-nucleotidase: B1NLA3E_01470.
3. From the substrate of step 1: AMP => Adenosine. AMP + H2O <=> Adenosine + Orthophosphate (R00183, EC 3.1.3.5). Catalysed by 5'-nucleotidase: B1NLA3E_09110; 5'/3'-nucleotidase: B1NLA3E_01470.
4. Adenosine => Inosine. Adenosine + H2O <=> Inosine + Ammonia (R01560, EC 3.5.4.4). Catalysed by purine-nucleoside/S-methyl-5'-thioadenosine phosphorylase / adenosine deaminase: B1NLA3E_06175.
5. Inosine <=> Hypoxanthine. Inosine + Orthophosphate <=> Hypoxanthine + alpha-D-Ribose 1-phosphate (R01863, EC 2.4.2.1). Catalysed by purine-nucleoside phosphorylase: B1NLA3E_15155; purine-nucleoside phosphorylase: deoD (B1NLA3E_13175); purine-nucleoside/S-methyl-5'-thioadenosine phosphorylase / adenosine deaminase: B1NLA3E_06175; purine/pyrimidine-nucleoside phosphorylase: B1NLA3E_10465.
6. Hypoxanthine => Xanthine. Hypoxanthine + NAD+ + H2O <=> Xanthine + NADH + H+ (R01768, EC 1.17.1.4). Catalysed by xanthine dehydrogenase molybdenum-binding subunit: B1NLA3E_12625; xanthine dehydrogenase FAD-binding subunit: B1NLA3E_12630; xanthine dehydrogenase iron-sulfur-binding subunit: B1NLA3E_12620.
7. Xanthine => Urate. Xanthine + NAD+ + H2O <=> Urate + NADH + H+ (R02103, EC 1.17.1.4). Catalysed by xanthine dehydrogenase molybdenum-binding subunit: B1NLA3E_12625; xanthine dehydrogenase FAD-binding subunit: B1NLA3E_12630; xanthine dehydrogenase iron-sulfur-binding subunit: B1NLA3E_12620.

Guanine ribonucleotide biosynthesis, IMP => GDP,GTP (module M00050, complete in this genome):
1. IMP => Xanthosine 5'-phosphate. IMP + NAD+ + H2O <=> Xanthosine 5'-phosphate + NADH + H+ (R01130, EC 1.1.1.205). Catalysed by IMP dehydrogenase: B1NLA3E_00045.
2. Xanthosine 5'-phosphate => GMP. ATP + Xanthosine 5'-phosphate + Ammonia <=> AMP + Diphosphate + GMP (R01230, EC 6.3.5.2). Catalysed by GMP synthase (glutamine-hydrolysing): guaA (B1NLA3E_01515). Alternatively: ATP + Xanthosine 5'-phosphate + L-Glutamine + H2O <=> AMP + Diphosphate + GMP + L-Glutamate (R01231, EC 6.3.5.2). Catalysed by GMP synthase (glutamine-hydrolysing): guaA.
3. GMP <=> GDP. ATP + GMP <=> ADP + GDP (R00332, EC 2.7.4.8). Catalysed by guanylate kinase: gmk (B1NLA3E_06300).
4. GDP <=> GTP. ATP + GDP <=> ADP + GTP (R00330, EC 2.7.4.6). Catalysed by nucleoside-diphosphate kinase: B1NLA3E_14800.

Adenine ribonucleotide biosynthesis, IMP => ADP,ATP (module M00049, complete in this genome):
1. IMP => N6-(1,2-Dicarboxyethyl)-AMP. GTP + IMP + L-Aspartate <=> GDP + Orthophosphate + N6-(1,2-Dicarboxyethyl)-AMP (R01135, EC 6.3.4.4). Catalysed by adenylosuccinate synthase: B1NLA3E_22165.
2. N6-(1,2-Dicarboxyethyl)-AMP => AMP. N6-(1,2-Dicarboxyethyl)-AMP <=> Fumarate + AMP (R01083, EC 4.3.2.2). Catalysed by adenylosuccinate lyase: B1NLA3E_01550.
3. AMP <=> ADP. ATP + AMP <=> 2 ADP (R00127, EC 2.7.4.3). Catalysed by adenylate kinase: adk (B1NLA3E_00645).
4. ADP <=> ATP. ATP + NDP <=> ADP + Nucleoside triphosphate (R00331, EC 2.7.4.6). Catalysed by nucleoside-diphosphate kinase: B1NLA3E_14800.

Purine degradation, xanthine => urea (module M00546, partly present):
1. Xanthine => Urate. Reaction R02103 (B1NLA3E_12625, B1NLA3E_12630, B1NLA3E_12620), as in step 7 of module M00958.
2. Urate => 5-Hydroxyisourate. Urate + Oxygen + H2O <=> 5-Hydroxyisourate + Hydrogen peroxide (R02106, EC 1.7.3.3). Catalysed by urate oxidase / 2-oxo-4-hydroxy-4-carboxy-5-ureidoimidazoline decarboxylase: B1NLA3E_12615.
3. 5-Hydroxyisourate => 5-Hydroxy-2-oxo-4-ureido-2,5-dihydro-1H-imidazole-5-carboxylate. 5-Hydroxyisourate + H2O <=> 5-Hydroxy-2-oxo-4-ureido-2,5-dihydro-1H-imidazole-5-carboxylate (R06601, EC 3.5.2.17). Catalysed by 5-hydroxyisourate hydrolase: B1NLA3E_12610.
4. 5-Hydroxy-2-oxo-4-ureido-2,5-dihydro-1H-imidazole-5-carboxylate => (S)-Allantoin. 5-Hydroxy-2-oxo-4-ureido-2,5-dihydro-1H-imidazole-5-carboxylate <=> (S)-Allantoin + CO2 (R06604, EC 4.1.1.97). Catalysed by urate oxidase / 2-oxo-4-hydroxy-4-carboxy-5-ureidoimidazoline decarboxylase: B1NLA3E_12615.
5. (S)-Allantoin <=> Allantoate. (S)-Allantoin + H2O <=> Allantoate (R02425, EC 3.5.2.5). Catalysed by allantoinase: B1NLA3E_12605.
6. Allantoate <=> Urea. Reaction R02422. No gene is listed for this step.

Deoxyribonucleotide biosynthesis, ADP/GDP/CDP/UDP => dATP/dGTP/dCTP/dUTP (module M00053, partly present):
1. ADP => dADP. dADP + Thioredoxin disulfide + H2O <=> Thioredoxin + ADP (R02017, EC 1.17.4.1). Catalysed by ribonucleoside-diphosphate reductase alpha chain: B1NLA3E_15615.
2. dADP <=> dATP. ATP + dADP <=> ADP + dATP (R01137, EC 2.7.4.6). Catalysed by nucleoside-diphosphate kinase: B1NLA3E_14800.
3. New starting compound: GDP => dGDP. dGDP + Thioredoxin disulfide + H2O <=> GDP + Thioredoxin (R02019, EC 1.17.4.1). Catalysed by ribonucleoside-diphosphate reductase alpha chain: B1NLA3E_15615.
4. dGDP <=> dGTP. ATP + dGDP <=> ADP + dGTP (R01857, EC 2.7.4.6). Catalysed by nucleoside-diphosphate kinase: B1NLA3E_14800.
5. New starting compound: CDP => dCDP. dCDP + Thioredoxin disulfide + H2O <=> Thioredoxin + CDP (R02024, EC 1.17.4.1). Catalysed by ribonucleoside-diphosphate reductase alpha chain: B1NLA3E_15615.
6. dCDP => dCTP. ATP + dCDP <=> ADP + dCTP (R02326, EC 2.7.4.6). Catalysed by nucleoside-diphosphate kinase: B1NLA3E_14800.
7. New starting compound: UDP => dUDP. dUDP + Thioredoxin disulfide + H2O <=> Thioredoxin + UDP (R02018, EC 1.17.4.1). Catalysed by ribonucleoside-diphosphate reductase alpha chain: B1NLA3E_15615.
8. dUDP => dUTP. ATP + dUDP <=> ADP + dUTP (R02331, EC 2.7.4.6). Catalysed by nucleoside-diphosphate kinase: B1NLA3E_14800.

Guanine ribonucleotide degradation, GMP => Urate (module M00959, partly present):
1. GMP => Guanosine. GMP + H2O <=> Guanosine + Orthophosphate (R01227, EC 3.1.3.5). Catalysed by 5'-nucleotidase: B1NLA3E_09110; 5'/3'-nucleotidase: B1NLA3E_01470.
2. Guanosine <=> Guanine. Guanosine + Orthophosphate <=> Guanine + alpha-D-Ribose 1-phosphate (R02147, EC 2.4.2.1). Catalysed by purine-nucleoside phosphorylase: B1NLA3E_15155; purine-nucleoside phosphorylase: deoD; purine-nucleoside/S-methyl-5'-thioadenosine phosphorylase / adenosine deaminase: B1NLA3E_06175; purine/pyrimidine-nucleoside phosphorylase: B1NLA3E_10465.
3. Guanine => Xanthine. Reaction R01676. No gene is listed for this step.
4. Xanthine => Urate. Reaction R02103 (B1NLA3E_12625, B1NLA3E_12630, B1NLA3E_12620), as in step 7 of module M00958.

Further reactions:
D-Ribose 5-phosphate => 5-Phospho-alpha-D-ribose 1-diphosphate. ATP + D-Ribose 5-phosphate <=> AMP + 5-Phospho-alpha-D-ribose 1-diphosphate (R01049, EC 2.7.6.1). Catalysed by ribose-phosphate pyrophosphokinase: B1NLA3E_00240, B1NLA3E_09680.
1-(5'-Phosphoribosyl)-5-amino-4-imidazolecarboxamide <=> 5-Amino-4-imidazolecarboxyamide. 1-(5'-Phosphoribosyl)-5-amino-4-imidazolecarboxamide + Diphosphate <=> 5-Amino-4-imidazolecarboxyamide + 5-Phospho-alpha-D-ribose 1-diphosphate (R04378, EC 2.4.2.7). Catalysed by adenine phosphoribosyltransferase: B1NLA3E_16515.
Adenine => Hypoxanthine. Adenine + H2O <=> Hypoxanthine + Ammonia (R01244, EC 3.5.4.2). Catalysed by adenine deaminase: B1NLA3E_01605, B1NLA3E_12645.
Hypoxanthine => IMP. IMP + Diphosphate <=> Hypoxanthine + 5-Phospho-alpha-D-ribose 1-diphosphate (R01132, EC 2.4.2.8). Catalysed by hypoxanthine phosphoribosyltransferase: B1NLA3E_00320.
Adenine <=> Deoxyadenosine. Deoxyadenosine + Orthophosphate <=> Adenine + 2-Deoxy-D-ribose 1-phosphate (R02557, EC 2.4.2.1). Catalysed by purine-nucleoside phosphorylase: B1NLA3E_15155; purine-nucleoside phosphorylase: deoD.
Deoxyadenosine => dAMP. ATP + Deoxyadenosine <=> ADP + dAMP (R02089, EC 2.7.1.76). Catalysed by deoxyadenosine/deoxycytidine kinase: B1NLA3E_00070.
dAMP <=> dADP. ATP + dAMP <=> ADP + dADP (R01547, EC 2.7.4.3). Catalysed by adenylate kinase: adk.
dAMP <=> Deoxyadenosine. dAMP + H2O <=> Deoxyadenosine + Orthophosphate (R02088, EC 3.1.3.5). Catalysed by 5'-nucleotidase: B1NLA3E_09110; 5'/3'-nucleotidase: B1NLA3E_01470.
Deoxyinosine <=> Hypoxanthine. Deoxyinosine + Orthophosphate <=> Hypoxanthine + 2-Deoxy-D-ribose 1-phosphate (R02748, EC 2.4.2.1). Catalysed by purine-nucleoside phosphorylase: B1NLA3E_15155; purine-nucleoside phosphorylase: deoD.
AMP <=> Adenine. AMP + Diphosphate <=> Adenine + 5-Phospho-alpha-D-ribose 1-diphosphate (R00190, EC 2.4.2.7). Catalysed by adenine phosphoribosyltransferase: B1NLA3E_16515.
Adenosine <=> Adenine. Adenosine + Orthophosphate <=> Adenine + alpha-D-Ribose 1-phosphate (R01561, EC 2.4.2.1). Catalysed by purine-nucleoside phosphorylase: B1NLA3E_15155; purine-nucleoside phosphorylase: deoD; purine-nucleoside/S-methyl-5'-thioadenosine phosphorylase / adenosine deaminase: B1NLA3E_06175; purine/pyrimidine-nucleoside phosphorylase: B1NLA3E_10465.
Xanthine => Xanthosine 5'-phosphate. Xanthosine 5'-phosphate + Diphosphate <=> Xanthine + 5-Phospho-alpha-D-ribose 1-diphosphate (R02142, EC 2.4.2.22, 2.4.2.8). Catalysed by hypoxanthine phosphoribosyltransferase: B1NLA3E_00320; xanthine phosphoribosyltransferase: B1NLA3E_14505.
Xanthosine 5'-phosphate => Xanthosine. Xanthosine 5'-phosphate + H2O <=> Xanthosine + Orthophosphate (R02719, EC 3.1.3.5). Catalysed by 5'-nucleotidase: B1NLA3E_09110; 5'/3'-nucleotidase: B1NLA3E_01470.
Xanthosine <=> Xanthine. Xanthosine + Orthophosphate <=> Xanthine + alpha-D-Ribose 1-phosphate (R02297, EC 2.4.2.1). Catalysed by purine-nucleoside phosphorylase: B1NLA3E_15155; purine-nucleoside phosphorylase: deoD; purine/pyrimidine-nucleoside phosphorylase: B1NLA3E_10465.
Urea => HCO3- + Ammonia. Urea + 2 H2O <=> HCO3- + 2 Ammonia (R13420, EC 3.5.1.5). Catalysed by urease subunit alpha: ureC (B1NLA3E_08080); urease subunit beta: ureB (B1NLA3E_08075); urease subunit gamma: B1NLA3E_08070.
Carbamoyl phosphate => HCO3- + Ammonia. ATP + Ammonia + HCO3- <=> ADP + Carbamoyl phosphate + H2O (R00150, EC 2.7.2.2). Catalysed by carbamate kinase: B1NLA3E_03010.
P1,P4-Bis(5'-adenosyl)tetraphosphate => ADP. P1,P4-Bis(5'-adenosyl)tetraphosphate + H2O <=> 2 ADP (R00125, EC 3.6.1.41). Catalysed by bis(5'-nucleosyl)-tetraphosphatase (symmetrical): B1NLA3E_16265.
ATP => dATP. ATP + Formate <=> dATP + CO2 + H2O (R11634, EC 1.1.98.6). Catalysed by ribonucleoside-triphosphate reductase (formate): B1NLA3E_02815.
GMP => IMP. IMP + Ammonia + NADP+ <=> GMP + NADPH + H+ (R01134, EC 1.7.1.7). Catalysed by GMP reductase: B1NLA3E_09850.
Guanine => GMP. GMP + Diphosphate <=> Guanine + 5-Phospho-alpha-D-ribose 1-diphosphate (R01229, EC 2.4.2.22, 2.4.2.8). Catalysed by hypoxanthine phosphoribosyltransferase: B1NLA3E_00320; xanthine phosphoribosyltransferase: B1NLA3E_14505.
dGTP => dGMP. dGTP + H2O <=> dGMP + Diphosphate (R01855, EC 3.6.1.-). Catalysed by XTP/dITP diphosphohydrolase: B1NLA3E_16905.
dGMP <=> Deoxyguanosine. dGMP + H2O <=> Deoxyguanosine + Orthophosphate (R01968, EC 3.1.3.5). Catalysed by 5'-nucleotidase: B1NLA3E_09110; 5'/3'-nucleotidase: B1NLA3E_01470.
Deoxyguanosine <=> dGMP. ATP + Deoxyguanosine <=> ADP + dGMP (R01967, EC 2.7.1.113). Catalysed by deoxyguanosine kinase: B1NLA3E_00075.
dGMP <=> dGDP. ATP + dGMP <=> ADP + dGDP (R02090, EC 2.7.4.8). Catalysed by guanylate kinase: gmk.
N6-Succino-2-amino-2'-deoxyadenylate => dZMP. N6-Succino-2-amino-2'-deoxyadenylate <=> dZMP + Fumarate (R12851, EC 4.3.2.2). Catalysed by adenylosuccinate lyase: B1NLA3E_01550.
dZMP => dZDP. dZMP + ATP <=> dZDP + ADP (R12852, EC 2.7.4.8). Catalysed by guanylate kinase: gmk.
dZDP => dZTP. dZDP + ATP <=> dZTP + ADP (R12853, EC 2.7.4.6). Catalysed by nucleoside-diphosphate kinase: B1NLA3E_14800.
Deoxyguanosine <=> Guanine. Deoxyguanosine + Orthophosphate <=> Guanine + 2-Deoxy-D-ribose 1-phosphate (R01969, EC 2.4.2.1). Catalysed by purine-nucleoside phosphorylase: B1NLA3E_15155; purine-nucleoside phosphorylase: deoD.
GTP => Guanosine 3'-diphosphate 5'-triphosphate. ATP + GTP <=> AMP + Guanosine 3'-diphosphate 5'-triphosphate (R00429, EC 2.7.6.5). Catalysed by GTP diphosphokinase / guanosine-3',5'-bis(diphosphate) 3'-diphosphatase: B1NLA3E_16510; GTP pyrophosphokinase: B1NLA3E_04855.
Guanosine 3'-diphosphate 5'-triphosphate <=> Guanosine 3',5'-bis(diphosphate). Guanosine 3'-diphosphate 5'-triphosphate + H2O <=> Guanosine 3',5'-bis(diphosphate) + Orthophosphate (R03409, EC 3.6.1.11, 3.6.1.40). Catalysed by exopolyphosphatase / guanosine-5'-triphosphate,3'-diphosphate pyrophosphatase: B1NLA3E_11905.
Guanosine 3',5'-bis(diphosphate) <=> GDP. Guanosine 3',5'-bis(diphosphate) + H2O <=> GDP + Diphosphate (R00336, EC 3.1.7.2). Catalysed by GTP diphosphokinase / guanosine-3',5'-bis(diphosphate) 3'-diphosphatase: B1NLA3E_16510.
GTP => dGTP. GTP + Formate <=> dGTP + CO2 + H2O (R11633, EC 1.1.98.6). Catalysed by ribonucleoside-triphosphate reductase (formate): B1NLA3E_02815.
ITP => IDP. ITP + H2O <=> IDP + Orthophosphate (R00719, EC 3.6.1.73). Catalysed by inosine/xanthosine triphosphatase: B1NLA3E_17485.
IDP <=> ITP. ATP + IDP <=> ADP + ITP (R00722, EC 2.7.4.6). Catalysed by nucleoside-diphosphate kinase: B1NLA3E_14800.
ITP => IMP. ITP + H2O <=> IMP + Diphosphate (R00720, EC 3.6.1.66). Catalysed by XTP/dITP diphosphohydrolase: B1NLA3E_16905.
ADP-ribose => D-Ribose 5-phosphate. ADP-ribose + H2O <=> AMP + D-Ribose 5-phosphate (R01054, EC 3.6.1.13, 3.6.1.-). Catalysed by ADP-ribose diphosphatase: B1NLA3E_15190, B1NLA3E_20495.
alpha-D-Ribose 1-phosphate <=> D-Ribose 5-phosphate (R01057, EC 5.4.2.2, 5.4.2.7). Catalysed by phosphoglucomutase: B1NLA3E_03680; phosphopentomutase: B1NLA3E_15160.
XTP => Xanthosine 5'-phosphate. XTP + H2O <=> Xanthosine 5'-phosphate + Diphosphate (R02720, EC 3.6.1.66). Catalysed by XTP/dITP diphosphohydrolase: B1NLA3E_16905.
dIDP <=> dITP. ATP + dIDP <=> ADP + dITP (R03530, EC 2.7.4.6). Catalysed by nucleoside-diphosphate kinase: B1NLA3E_14800.
dITP => 2'-Deoxyinosine 5'-phosphate. dITP + H2O <=> 2'-Deoxyinosine 5'-phosphate + Diphosphate (R03531, EC 3.6.1.66). Catalysed by XTP/dITP diphosphohydrolase: B1NLA3E_16905.
2',3'-Cyclic AMP => 3'-AMP. 2',3'-Cyclic AMP + H2O <=> 3'-AMP (R03537, EC 3.1.4.16). Catalysed by 2',3'-cyclic-nucleotide 2'-phosphodiesterase / 3'-nucleotidase: B1NLA3E_10310; 2',3'-cyclic-nucleotide 2'-phosphodiesterase: B1NLA3E_06810.
3'-AMP => Adenosine. 3'-AMP + H2O <=> Adenosine + Orthophosphate (R01562, EC 3.1.3.6). Catalysed by 2',3'-cyclic-nucleotide 2'-phosphodiesterase / 3'-nucleotidase: B1NLA3E_10310; 5'/3'-nucleotidase: B1NLA3E_01470.
2',3'-Cyclic GMP => Guanosine 3'-phosphate. 2',3'-Cyclic GMP + H2O <=> Guanosine 3'-phosphate (R05135, EC 3.1.4.16). Catalysed by 2',3'-cyclic-nucleotide 2'-phosphodiesterase / 3'-nucleotidase: B1NLA3E_10310; 2',3'-cyclic-nucleotide 2'-phosphodiesterase: B1NLA3E_06810.
Guanosine 3'-phosphate => Guanosine. Guanosine 3'-phosphate + H2O <=> Guanosine + Orthophosphate (R02148, EC 3.1.3.6). Catalysed by 2',3'-cyclic-nucleotide 2'-phosphodiesterase / 3'-nucleotidase: B1NLA3E_10310; 5'/3'-nucleotidase: B1NLA3E_01470.
Sulfate => Adenylyl sulfate. ATP + Sulfate <=> Diphosphate + Adenylyl sulfate (R00529, EC 2.7.7.4). Catalysed by sulfate adenylyltransferase: sat (B1NLA3E_03520), sat (B1NLA3E_07915).
Adenylyl sulfate => 3'-Phosphoadenylyl sulfate. ATP + Adenylyl sulfate <=> ADP + 3'-Phosphoadenylyl sulfate (R00509, EC 2.7.1.25). Catalysed by adenylylsulfate kinase: B1NLA3E_03525, B1NLA3E_07920.

Modules complete in this genome:
De novo purine biosynthesis, PRPP + glutamine => IMP (M00048)
Adenine ribonucleotide biosynthesis, IMP => ADP,ATP (M00049)
Guanine ribonucleotide biosynthesis, IMP => GDP,GTP (M00050)
PRPP biosynthesis, ribose-5P => PRPP (M00005)
Adenine ribonucleotide degradation, AMP => Urate (M00958)
